One subsystem of Supplementary File 1_model (mcemmsi/System-Biology-Modelling), a genome-scale metabolic model of Acetivibrio thermocellus ATCC 27405: 19 reactions and 25 genes.

reaction | equation | compartment | EC | gene rule | PMID
glycerolkinase | ATP C10H12N5O13P3 + Glycerol -> ADP C10H12N5O10P2 + Glycerol 3-phosphate + H+ | cytosol | 2.7.1.30 | CTHE_RS12720 | -
glycerol-3-phosphatedehydrogenase(NAD) | Glycerol 3-phosphate + NAD+ <-> Dihydroxyacetone phosphate + H+ + NADH | cytosol | 1.1.1.94 | CTHE_RS05290 | -
fructose-bisphosphatealdolase | D-Fructose 1,6-bisphosphate <-> Dihydroxyacetone phosphate + Glyceraldehyde 3-phosphate | cytosol | 4.1.2.13 | fba | -
triose-phosphateisomerase | Dihydroxyacetone phosphate <-> Glyceraldehyde 3-phosphate | cytosol | 5.3.1.1 | tpiA | -
glyceraldehyde-3-phosphatedehydrogenase | Glyceraldehyde 3-phosphate + NAD+ + Phosphate <-> 3-Phospho-D-glyceroyl phosphate + H+ + NADH | cytosol | 1.2.1.12 | gap | -
phosphoglyceratekinase | 3-Phospho-D-glycerate + ATP C10H12N5O13P3 <-> 3-Phospho-D-glyceroyl phosphate + ADP C10H12N5O10P2 | cytosol | 2.7.2.3 | CTHE_RS00715 | -
L-lactatedehydrogenase | lac-l + NAD+ <-> H+ + NADH + Pyruvate | cytosol | 1.1.1.27 | CTHE_RS05465 or CTHE_RS01805 | -
phosphoenolpyruvatesynthase | ATP C10H12N5O13P3 + H2O + Pyruvate -> AMP C10H12N5O7P + 2 H+ + Phosphoenolpyruvate + Phosphate | cytosol | 2.7.9.2 | CTHE_RS06515 | -
pyruvatekinase | ADP C10H12N5O10P2 + H+ + Phosphoenolpyruvate -> ATP C10H12N5O13P3 + Pyruvate | cytosol | 2.7.1.40 | - | -
enolase | D-Glycerate 2-phosphate <-> H2O + Phosphoenolpyruvate | cytosol | 4.2.1.11 | eno | -
hexokinase(D-glucose:ATP) | ATP C10H12N5O13P3 + glc-d -> ADP C10H12N5O10P2 + D-Glucose 6-phosphate + H+ | cytosol | 2.7.1.2 | CTHE_RS15325 | -
glucose-6-phosphateisomerase | D-Glucose 6-phosphate <-> D-Fructose 6-phosphate | cytosol | 5.3.1.9 | CTHE_RS01130 | -
phosphofructokinase | ATP C10H12N5O13P3 + D-Fructose 6-phosphate -> ADP C10H12N5O10P2 + D-Fructose 1,6-bisphosphate + H+ | cytosol | 2.7.1.11 | pfkA or CTHE_RS01815 | -
phosphoglucomutase | D-Glucose 1-phosphate <-> D-Glucose 6-phosphate | cytosol | 5.4.2.2 | CTHE_RS06570 | -
glucose-1-phosphateadenylyltransferase | ATP C10H12N5O13P3 + D-Glucose 1-phosphate + H+ -> ADPglucose C16H23N5O15P2 + Diphosphate | cytosol | 2.7.7.27 | glgD and CTHE_RS16540 | -
Phosphoenolpyruvatecarboxykinase(GTP) | GTP C10H12N5O14P3 + Oxaloacetate -> CO2 + GDP C10H12N5O11P2 + Phosphoenolpyruvate | cytosol | 4.1.1.32 | CTHE_RS14985 | -
phosphoglyceratemutase | D-Glycerate 2-phosphate <-> 3-Phospho-D-glycerate | cytosol | 5.4.2.1 | gpmI or CTHE_RS12755 or CTHE_RS03680 or CTHE_RS04890 or CTHE_RS06705 or CTHE_RS07440 | -
glyceratekinase | ATP C10H12N5O13P3 + glyc-r -> 3-Phospho-D-glycerate + ADP C10H12N5O10P2 + H+ | cytosol | 2.7.1.31 | CTHE_RS08235 | -
fructose-1-phosphatekinase | ATP C10H12N5O13P3 + D-Fructose 1-phosphate -> ADP C10H12N5O10P2 + D-Fructose 1,6-bisphosphate + H+ | cytosol | 2.7.1.56 | - | -

Subsystem: Glycolysis/Gluconeogenesis